Cardiolipin Biosynthesis CL(22:6(4Z,7Z,10Z,13Z,16Z,19Z)/16:1(9Z)/18:4(6Z,9Z,12Z,15Z)/22:5(4Z,7Z,10Z,13Z,16Z)) (SMP0690305)

Organism: Rattus norvegicus
Category: Metabolite Pathway / Metabolic

Description
Cardiolipin (CL) is an important component of the inner mitochondrial membrane where it constitutes about 20% of the total lipid composition. It is essential for the optimal function of numerous enzymes that are involved in mitochondrial energy metabolism (Wikipedia). Cardiolipin biosynthesis occurs mainly in the mitochondria, but there also exists an alternative synthesis route for CDP-diacylglycerol that takes place in the endoplasmic reticulum. This second route may supplement this pathway. All membrane-localized enzymes are coloured dark green in the image. First, dihydroxyacetone phosphate (or glycerone phosphate) from glycolysis is used by the cytosolic enzyme glycerol-3-phosphate dehydrogenase [NAD(+)] to synthesize sn-glycerol 3-phosphate. Second, the mitochondrial outer membrane enzyme glycerol-3-phosphate acyltransferase esterifies an acyl-group to the sn-1 position of sn-glycerol 3-phosphate to form 1-acyl-sn-glycerol 3-phosphate (lysophosphatidic acid or LPA). Third, the enzyme 1-acyl-sn-glycerol-3-phosphate acyltransferase converts LPA into phosphatidic acid (PA or 1,2-diacyl-sn-glycerol 3-phosphate) by esterifying an acyl-group to the sn-2 position of the glycerol backbone. PA is then transferred to the inner mitochondrial membrane to continue cardiolipin synthesis. Fourth, magnesium-dependent phosphatidate cytidylyltransferase catalyzes the conversion of PA into CDP-diacylglycerol. Fifth, CDP-diacylglycerol--glycerol-3-phosphate 3-phosphatidyltransferase synthesizes phosphatidylglycerophosphate (PGP). Sixth, phosphatidylglycerophosphatase and protein-tyrosine phosphatase dephosphorylates PGP to form phosphatidylglycerol (PG). Last, cardiolipin synthase catalyzes the synthesis of cardiolipin by transferring a phosphatidyl group from a second CDP-diacylglycerol to PG. It requires a divalent metal cation cofactor.

References
PMID 15057822, PMID 22673903, PMID 15489334, PMID 15632090